filtered-Reactions.tbl (DriesClose/Validation-PaRMMoSaHN): adenine salvage
Organism: an organism or community that the file does not name
10 reactions and 4 genes.

1. Adenine aminohydrolase (rxn00926_c0), EC 3.5.4.2
   H+ + H2O + Adenine -> NH3 + HYXN  (cytosol)
   Genes: NOEMGP_01435

2. IMP:diphosphate phospho-D-ribosyltransferase (rxn00836_c0), EC 2.4.2.8
   PRPP + HYXN -> H+ + PPi + IMP  (cytosol)
   Genes: NOEMGP_12715

3. AMP:diphosphate phospho-D-ribosyltransferase (rxn00139_c0), EC 2.4.2.8
   PRPP + Adenine -> H+ + AMP + PPi  (cytosol)
   Genes: NOEMGP_12715 or NOEMGP_18000

4. GMP:diphosphate 5-phospho-alpha-D-ribosyltransferase (rxn00915_c0), EC 2.4.2.22
   PRPP + Guanine -> H+ + PPi + GMP  (cytosol)
   Genes: NOEMGP_08890 or NOEMGP_12715 or NOEMGP_18000

5. XMP:pyrophosphate phosphoribosyltransferase (rxn01544_c0), EC 2.4.2.22
   PRPP + XAN -> H+ + PPi + XMP  (cytosol)
   Genes: NOEMGP_08890 or NOEMGP_12715

6. 1-(5'-Phosphoribosyl)-5-amino-4-imidazolecarboxamide:pyrophosphate phosphoribosyltransferase (rxn03039_c0), EC 2.4.2.7
   PRPP + 5-Amino-4-imidazolecarboxyamide -> H+ + PPi + AICAR  (cytosol)
   Genes: NOEMGP_18000

7. adenine phosphoribosyltransferase (rxn12778_c0), EC 2.4.2.7
   H+ + PPi + AICAR <-> PRPP + C04051  (cytosol)
   Genes: NOEMGP_18000

8. 6-thioinosine 5'-monophosphate:diphosphate phospho-D-ribosyltransferase (rxn11765_c0), EC 2.4.2.8
   PRPP + Mercaptopurine <-> PPi + 6-Thioinosine 5'-monophosphate  (cytosol)
   Genes: NOEMGP_12715

9. 6-methylthiopurine 5'-monophosphate ribonucleotide:diphosphate phospho-D-ribosyltransferase (rxn11766_c0), EC 2.4.2.8
   PRPP + 6-Methylmercaptopurine -> PPi + 6-Methylthioinosine-5'-monophosphate  (cytosol)
   Genes: NOEMGP_12715

10. 6-thioguanosine monophosphate:diphosphate phospho-D-ribosyltransferase (rxn11773_c0), EC 2.4.2.8
   PRPP + Thioguanine <-> PPi + 6-Thioguanosine monophosphate  (cytosol)
   Genes: NOEMGP_12715